One subsystem of Leptolyngbya_sp.O-77 (paromita98/RECONSTRUCTION-OF-GENOME-SCALE-METABOLIC-MODEL), a genome-scale metabolic model of an organism or community that the file does not name: 3 reactions and 3 genes.

1. S-Adenosyl-L-methionine:8-amino-7-oxononanoate aminotransferase, EC 2.6.1.62
   S-Adenosyl-L-methionine + 8-Amino-7-oxononanoate <=> 7-8-Diaminononanoate + S-Adenosyl-4-methylthio-2-oxobutanoate  (cytosol)
   Genes: NZ_AP017367_1_2705956_2707227

2. 7,8-Diaminononanoate:carbon-dioxide cyclo-ligase, EC 6.3.3.3
   CO2 + ATP + 7-8-Diaminononanoate => Phosphate + 3 H+ + ADP + Dethiobiotin  (cytosol)
   Genes: NZ_AP017367_1_722380_721760

3. Dethiobiotin:sulfur sulfurtransferase, EC 2.8.1.6
   2 S-Adenosyl-L-methionine + S + Dethiobiotin + 2 Reducedferredoxin => 2 L-Methionine + 2 Oxidizedferredoxin + BIOT + 2 5'-Deoxyadenosine  (cytosol)
   Genes: NZ_AP017367_1_2707405_2708328

Subsystem: biotin biosynthesis from 8-amino-7-oxononanoate I